One subsystem of SRR9219824.asm1 (Gibbons-Lab/2021_microbiome_course_data), a genome-scale metabolic model of an organism or community that the file does not name: 18 reactions and 11 genes.
The model file names no subsystems; reactions are grouped by the subsystem or pathway that their identifiers have in BiGG, VMH, KEGG or MetaCyc, so a group may be only a fragment of its pathway.

1. Acetylornithine deacetylase, EC 3.5.1.14, 3.5.1.16
   N2-Acetyl-L-ornithine + H2O → Acetate + L Ornithine  (cytosol)
   Genes: k141_43_256
   Rhea 15941, 15942; KEGG R00669; MetaNetX MNXR95377

2. N6 acetyl LL 2 6 diaminoheptanedioate amidohydrolase
   N6 Acetyl LL 2 6 diaminopimelate + H2O ⇌ LL-2,6-Diaminoheptanedioate + Acetate  (cytosol)
   MetaNetX MNXR95477

3. Ornithine carbamoyltransferase, EC 2.1.3.3
   Carbamoyl phosphate + L Ornithine ⇌ L-Citrulline + H+ + Phosphate  (cytosol)
   Genes: k141_27_130
   Rhea 19513, 19514; KEGG R01398; MetaNetX MNXR102137

4. Ornithine transacetylase, EC 2.3.1.35
   N2-Acetyl-L-ornithine + L-Glutamate ⇌ N-Acetyl-L-glutamate + L Ornithine  (cytosol)
   Genes: k141_27_133
   Rhea 15349, 15350; KEGG R02282; MetaNetX MNXR102221

5. Tetrahydrodipicolinate acetyltransferase, EC 2.3.1.-, 2.3.1.89
   Acetyl-CoA + H2O + 2,3,4,5-Tetrahydrodipicolinate ⇌ N Acetyl L 2 amino 6 oxopimelate + CoA  (cytosol)
   Rhea 13085, 13086; KEGG R04364; MetaNetX MNXR95864

6. Acetyl L L diaminopimelate aminotransferase
   N Acetyl L 2 amino 6 oxopimelate + L-Glutamate → N6 Acetyl LL 2 6 diaminopimelate + 2-Oxoglutarate  (cytosol)
   Genes: k141_28_13
   MetaNetX MNXR95903

7. Dihydroxy acid dehydratase  2 3 dihydroxy 3 methylpentanoate
   (R)-2,3-Dihydroxy-3-methylpentanoate → R 2 Oxo 3 methylpentanoate + H2O  (cytosol)
   Genes: k141_20_84
   MetaNetX MNXR97360

8. Isoleucine dehydrogenase, EC 1.4.1.20, 1.4.1.9
   H2O + L-Isoleucine + NAD+ ⇌ R 2 Oxo 3 methylpentanoate + H+ + NADH + Ammonium  (cytosol)
   MetaNetX MNXR100816

9. Imidazole glycerol 3 phosphate synthase, EC 2.4.2.-, 4.1.3.-
   L-Glutamine + 5-[(5-phospho-1-deoxyribulos-1-ylamino)methylideneamino]-1-(5-phosphoribosyl)imidazole-4-carboxamide → 5-Amino-1-(5-Phospho-D-ribosyl)imidazole-4-carboxamide + D-erythro-1-(Imidazol-4-yl)glycerol 3-phosphate + L-Glutamate + H+  (cytosol)
   Genes: k141_27_80 or (k141_26_158 and k141_27_80)
   Rhea 24793, 24794; KEGG R04558; MetaNetX MNXR100811

10. Imidazoleglycerol phosphate dehydratase, EC 4.2.1.19
   D-erythro-1-(Imidazol-4-yl)glycerol 3-phosphate → H2O + 3-(Imidazol-4-yl)-2-oxopropyl phosphate  (cytosol)
   Genes: k141_26_160
   Rhea 11040, 11041; KEGG R03457; MetaNetX MNXR100813

11. L methionine R oxide reductase  trdrd
   L methionine R oxide + Reduced thioredoxin → H2O + L-Methionine + Oxidized thioredoxin  (cytosol)
   MetaNetX MNXR101485

12. L methionine S oxide reductase  trdrd, EC 1.8.4.13, 1.8.4.14
   L Methionine S oxide + Reduced thioredoxin → H2O + L-Methionine + Oxidized thioredoxin  (cytosol)
   KEGG R02025; MetaNetX MNXR101484

13. Methylmalonate semialdehyde dehydrogenase  acylating
   CoA + S Methylmalonate semialdehyde + NAD+ → CO2 + NADH + Propanoyl-CoA  (cytosol)
   MetaNetX MNXR101667

14. Phosphoribosyl AMP cyclohydrolase, EC 3.5.4.19
   H2O + 1-(5-Phosphoribosyl)-AMP → 1-(5-Phosphoribosyl)-5-[(5-phosphoribosylamino)methylideneamino]imidazole-4-carboxamide  (cytosol)
   Genes: k141_27_79
   Rhea 20049, 20050; KEGG R04037; MetaNetX MNXR103154

15. Sulfinoalanine decarboxylase, EC 4.1.1.15, 4.1.1.29
   L-Cysteate + H+ → CO2 + Taurine  (cytosol)
   Rhea 25221, 25222; KEGG R01682; MetaNetX MNXR101032

16. O succinylhomoserine lyase  methanethiol, EC 4.2.99.9
   Methanethiol + O-Succinyl-L-homoserine → H+ + L-Methionine + Succinate  (cytosol)
   Genes: k141_43_48
   MetaNetX MNXR104383

17. Tryptophanase  L cysteine, EC 4.4.1.1, 4.4.1.28, 4.4.1.8
   L-Cysteine + H2O → Hydrogen sulfide + Ammonium + Pyruvate  (cytosol)
   Genes: k141_20_17
   Rhea 24931, 24932; KEGG R00782; MetaNetX MNXR96994

18. 2 keto 4 methylthiobutyrate transamination
   2-keto-4-methylthiobutyrate + L-Aspartate → L-Methionine + Oxaloacetate  (cytosol)
   Genes: k141_28_13
   MetaNetX MNXR105129

Genes: k141_43_256, k141_28_13, k141_20_84, k141_27_80, k141_26_158, k141_26_160, k141_27_130, k141_27_133, k141_27_79, k141_43_48, k141_20_17

Subsystem: Amino acids and related molecules